ATP-driven transport in an organism or community that the file does not name
Subsystem of GintestinalisAssemblageBGS (maureencarey/paradigm), a genome-scale metabolic model of an organism or community that the file does not name. It holds 3 reactions and 1 gene.
The model file names no subsystems; reactions are grouped by the subsystem or pathway that their identifiers have in BiGG, VMH, KEGG or MetaCyc, so a group may be only a fragment of its pathway.

- L-Arginine [extracellular] + ATP [cytoplasm] + H2O [cytoplasm] → ADP [cytoplasm] + L-Arginine [cytoplasm] + H+ [cytoplasm] + Phosphate [cytoplasm]. L-arginine transport via ABC system (EC 3.6.3.21), encoded by GL50581_2335-t26_1-p1.
- ATP [cytoplasm] + H2O [cytoplasm] + L-Threonine [extracellular] → ADP [cytoplasm] + H+ [cytoplasm] + Phosphate [cytoplasm] + L-Threonine [cytoplasm]. L-threonine transport via ABC system, no gene assigned.
- ATP [cytoplasm] + H2O [cytoplasm] + L-Lysine [extracellular] → ADP [cytoplasm] + H+ [cytoplasm] + L-Lysine [cytoplasm] + Phosphate [cytoplasm]. L-lysine transport via ABC system (EC 3.6.3.21), no gene assigned.